# Biosynthesis of secondary metabolites - Anoxybacillus ayderensis (part 1 of 2)
KEGG pathway aayd01110
Organism: Anoxybacillus ayderensis (Prokaryotes > Bacteria > Bacilli > Anoxybacillus)
The steps and any description are KEGG's general ones. This genome's genes are matched to them by orthology.
Only part of this genome's gene assignments is listed here.
Class: Pathway map

[Valine/isoleucine biosynthesis, pyruvate => valine / 2-oxobutanoate => isoleucine (module M00019, complete in this genome)]
Step 1: Pyruvate <=> (S)-2-Acetolactate. (S)-2-Acetolactate + CO2 <=> 2 Pyruvate (R00226, EC 2.2.1.6). Catalysed by acetolactate synthase I/II/III large subunit: ilvB (B379_10805), B379_14085; acetolactate synthase I/III small subunit: B379_10810.
Step 2: (S)-2-Acetolactate <=> 3-Hydroxy-3-methyl-2-oxobutanoic acid (R05071, EC 1.1.1.86). Catalysed by ketol-acid reductoisomerase: B379_10815.
Step 3: 3-Hydroxy-3-methyl-2-oxobutanoic acid <=> (R)-2,3-Dihydroxy-3-methylbutanoate. (R)-2,3-Dihydroxy-3-methylbutanoate + NADP+ <=> 3-Hydroxy-3-methyl-2-oxobutanoic acid + NADPH + H+ (R04440, EC 1.1.1.86). Catalysed by ketol-acid reductoisomerase: B379_10815.
- Alternative to steps 2-3: (S)-2-Acetolactate => (R)-2,3-Dihydroxy-3-methylbutanoate. (R)-2,3-Dihydroxy-3-methylbutanoate + NADP+ <=> (S)-2-Acetolactate + NADPH + H+ (R04439, EC 1.1.1.86). Catalysed by ketol-acid reductoisomerase: B379_10815.
Step 4: (R)-2,3-Dihydroxy-3-methylbutanoate <=> 3-Methyl-2-oxobutanoic acid. (R)-2,3-Dihydroxy-3-methylbutanoate <=> 3-Methyl-2-oxobutanoic acid + H2O (R04441, EC 4.2.1.9). Catalysed by dihydroxy-acid dehydratase: ilvD (B379_14050).
Step 5: 3-Methyl-2-oxobutanoic acid <=> L-Valine. L-Valine + 2-Oxoglutarate <=> 3-Methyl-2-oxobutanoic acid + L-Glutamate (R01214, EC 2.6.1.42). Catalysed by branched-chain amino acid aminotransferase: B379_10800.
Step 6: New starting compound: 2-Oxobutanoate <=> (S)-2-Aceto-2-hydroxybutanoate. Pyruvate + 2-Oxobutanoate <=> (S)-2-Aceto-2-hydroxybutanoate + CO2 (R08648, EC 2.2.1.6). Catalysed by acetolactate synthase I/II/III large subunit: ilvB, B379_14085; acetolactate synthase I/III small subunit: B379_10810.
Step 7: (S)-2-Aceto-2-hydroxybutanoate <=> (R)-3-Hydroxy-3-methyl-2-oxopentanoate (R05069, EC 1.1.1.86). Catalysed by ketol-acid reductoisomerase: B379_10815.
Step 8: (R)-3-Hydroxy-3-methyl-2-oxopentanoate <=> (R)-2,3-Dihydroxy-3-methylpentanoate. (R)-2,3-Dihydroxy-3-methylpentanoate + NADP+ <=> (R)-3-Hydroxy-3-methyl-2-oxopentanoate + NADPH + H+ (R05068, EC 1.1.1.86). Catalysed by ketol-acid reductoisomerase: B379_10815.
Step 9: (R)-2,3-Dihydroxy-3-methylpentanoate <=> (S)-3-Methyl-2-oxopentanoic acid. (R)-2,3-Dihydroxy-3-methylpentanoate <=> (S)-3-Methyl-2-oxopentanoic acid + H2O (R05070, EC 4.2.1.9). Catalysed by dihydroxy-acid dehydratase: ilvD.
Step 10: (S)-3-Methyl-2-oxopentanoic acid <=> L-Isoleucine. L-Isoleucine + 2-Oxoglutarate <=> (S)-3-Methyl-2-oxopentanoic acid + L-Glutamate (R02199, EC 2.6.1.42). Catalysed by branched-chain amino acid aminotransferase: B379_10800.

[Histidine biosynthesis, PRPP => histidine (module M00026, complete in this genome)]
Step 1: 5-Phospho-alpha-D-ribose 1-diphosphate <=> 1-(5-Phospho-D-ribosyl)-ATP. 1-(5-Phospho-D-ribosyl)-ATP + Diphosphate <=> ATP + 5-Phospho-alpha-D-ribose 1-diphosphate (R01071, EC 2.4.2.17). Catalysed by ATP phosphoribosyltransferase: B379_08590; ATP phosphoribosyltransferase regulatory subunit: B379_08585.
Step 2: 1-(5-Phospho-D-ribosyl)-ATP <=> Phosphoribosyl-AMP. 1-(5-Phospho-D-ribosyl)-ATP + H2O <=> Phosphoribosyl-AMP + Diphosphate (R04035, EC 3.6.1.31). Catalysed by phosphoribosyl-AMP cyclohydrolase / phosphoribosyl-ATP pyrophosphohydrolase: B379_08620.
Step 3: Phosphoribosyl-AMP <=> 5-(5-Phospho-D-ribosylaminoformimino)-1-(5-phosphoribosyl)-imidazole-4-carboxamide. Phosphoribosyl-AMP + H2O <=> 5-(5-Phospho-D-ribosylaminoformimino)-1-(5-phosphoribosyl)-imidazole-4-carboxamide (R04037, EC 3.5.4.19). Catalysed by phosphoribosyl-AMP cyclohydrolase / phosphoribosyl-ATP pyrophosphohydrolase: B379_08620.
Step 4: 5-(5-Phospho-D-ribosylaminoformimino)-1-(5-phosphoribosyl)-imidazole-4-carboxamide <=> N-(5'-Phospho-D-1'-ribulosylformimino)-5-amino-1-(5''-phospho-D-ribosyl)-4-imidazolecarboxamide (R04640, EC 5.3.1.16). Catalysed by phosphoribosylformimino-5-aminoimidazole carboxamide ribotide isomerase: B379_08610.
Step 5: N-(5'-Phospho-D-1'-ribulosylformimino)-5-amino-1-(5''-phospho-D-ribosyl)-4-imidazolecarboxamide <=> D-erythro-1-(Imidazol-4-yl)glycerol 3-phosphate. N-(5'-Phospho-D-1'-ribulosylformimino)-5-amino-1-(5''-phospho-D-ribosyl)-4-imidazolecarboxamide + L-Glutamine <=> D-erythro-1-(Imidazol-4-yl)glycerol 3-phosphate + 1-(5'-Phosphoribosyl)-5-amino-4-imidazolecarboxamide + L-Glutamate (R04558, EC 4.3.2.10). Catalysed by imidazole glycerol-phosphate synthase subunit HisF: B379_08615; imidazole glycerol-phosphate synthase subunit HisH: hisH (B379_08605).
Step 6: D-erythro-1-(Imidazol-4-yl)glycerol 3-phosphate <=> 3-(Imidazol-4-yl)-2-oxopropyl phosphate. D-erythro-1-(Imidazol-4-yl)glycerol 3-phosphate <=> 3-(Imidazol-4-yl)-2-oxopropyl phosphate + H2O (R03457, EC 4.2.1.19). Catalysed by imidazoleglycerol-phosphate dehydratase: B379_08600.
Step 7: 3-(Imidazol-4-yl)-2-oxopropyl phosphate <=> L-Histidinol phosphate. L-Histidinol phosphate + 2-Oxoglutarate <=> 3-(Imidazol-4-yl)-2-oxopropyl phosphate + L-Glutamate (R03243, EC 2.6.1.9). Catalysed by histidinol-phosphate aminotransferase: B379_13435.
Step 8: L-Histidinol phosphate <=> L-Histidinol. Reaction R03013.
Step 9: L-Histidinol <=> L-Histidinal. L-Histidinol + NAD+ <=> L-Histidinal + NADH + H+ (R03012, EC 1.1.1.23). Catalysed by histidinol dehydrogenase: hisD (B379_08595).
Step 10: L-Histidinal <=> L-Histidine. L-Histidinal + H2O + NAD+ <=> L-Histidine + NADH + H+ (R01163, EC 1.1.1.23). Catalysed by histidinol dehydrogenase: hisD.

[C5 isoprenoid biosynthesis, non-mevalonate pathway (module M00096, complete in this genome)]
Step 1: D-Glyceraldehyde 3-phosphate + Pyruvate <=> 1-Deoxy-D-xylulose 5-phosphate. Pyruvate + D-Glyceraldehyde 3-phosphate <=> 1-Deoxy-D-xylulose 5-phosphate + CO2 (R05636, EC 2.2.1.7). Catalysed by 1-deoxy-D-xylulose-5-phosphate synthase: B379_12330.
Step 2: 1-Deoxy-D-xylulose 5-phosphate <=> 2-C-Methyl-D-erythritol 4-phosphate. 2-C-Methyl-D-erythritol 4-phosphate + NADP+ <=> 1-Deoxy-D-xylulose 5-phosphate + NADPH + H+ (R05688, EC 1.1.1.267). Catalysed by 1-deoxy-D-xylulose-5-phosphate reductoisomerase: B379_00975.
Step 3: 2-C-Methyl-D-erythritol 4-phosphate <=> 4-(Cytidine 5'-diphospho)-2-C-methyl-D-erythritol. 2-C-Methyl-D-erythritol 4-phosphate + CTP <=> 4-(Cytidine 5'-diphospho)-2-C-methyl-D-erythritol + Diphosphate (R05633, EC 2.7.7.60). Catalysed by 2-C-methyl-D-erythritol 4-phosphate cytidylyltransferase: B379_06365.
Step 4: 4-(Cytidine 5'-diphospho)-2-C-methyl-D-erythritol <=> 2-Phospho-4-(cytidine 5'-diphospho)-2-C-methyl-D-erythritol. 4-(Cytidine 5'-diphospho)-2-C-methyl-D-erythritol + ATP <=> 2-Phospho-4-(cytidine 5'-diphospho)-2-C-methyl-D-erythritol + ADP (R05634, EC 2.7.1.148). Catalysed by 4-diphosphocytidyl-2-C-methyl-D-erythritol kinase: B379_06645.
Step 5: 2-Phospho-4-(cytidine 5'-diphospho)-2-C-methyl-D-erythritol <=> 2-C-Methyl-D-erythritol 2,4-cyclodiphosphate. 2-Phospho-4-(cytidine 5'-diphospho)-2-C-methyl-D-erythritol <=> 2-C-Methyl-D-erythritol 2,4-cyclodiphosphate + CMP (R05637, EC 4.6.1.12). Catalysed by 2-C-methyl-D-erythritol 2,4-cyclodiphosphate synthase: B379_06360.
Step 6: 2-C-Methyl-D-erythritol 2,4-cyclodiphosphate <=> 1-Hydroxy-2-methyl-2-butenyl 4-diphosphate. 2-C-Methyl-D-erythritol 2,4-cyclodiphosphate + 2 Reduced ferredoxin <=> 1-Hydroxy-2-methyl-2-butenyl 4-diphosphate + H2O + 2 Oxidized ferredoxin (R08689, EC 1.17.7.1). Catalysed by (E)-4-hydroxy-3-methylbut-2-enyl-diphosphate synthase: B379_11940. Alternatively: 1-Hydroxy-2-methyl-2-butenyl 4-diphosphate + H2O + Oxidized flavodoxin <=> 2-C-Methyl-D-erythritol 2,4-cyclodiphosphate + Reduced flavodoxin (R10859, EC 1.17.7.3). Catalysed by (E)-4-hydroxy-3-methylbut-2-enyl-diphosphate synthase: B379_11940.
Step 7: 1-Hydroxy-2-methyl-2-butenyl 4-diphosphate <=> Isopentenyl diphosphate. 1-Hydroxy-2-methyl-2-butenyl 4-diphosphate + 2 Reduced ferredoxin + 2 H+ <=> Isopentenyl diphosphate + 2 Oxidized ferredoxin + H2O (R05884, EC 1.17.7.4). Catalysed by 4-hydroxy-3-methylbut-2-en-1-yl diphosphate reductase: B379_11885.
Step 8: Isopentenyl diphosphate <=> Dimethylallyl diphosphate (R01123, EC 5.3.3.2). Catalysed by isopentenyl-diphosphate Delta-isomerase: B379_13300.

[Shikimate pathway, phosphoenolpyruvate + erythrose-4P => chorismate (module M00022, complete in this genome)]
Step 1: Phosphoenolpyruvate + D-Erythrose 4-phosphate <=> 2-Dehydro-3-deoxy-D-arabino-heptonate 7-phosphate. Phosphoenolpyruvate + D-Erythrose 4-phosphate + H2O <=> 2-Dehydro-3-deoxy-D-arabino-heptonate 7-phosphate + Orthophosphate (R01826, EC 2.5.1.54). Catalysed by 3-deoxy-7-phosphoheptulonate synthase / chorismate mutase: B379_10100.
Step 2: 2-Dehydro-3-deoxy-D-arabino-heptonate 7-phosphate <=> 3-Dehydroquinate. 2-Dehydro-3-deoxy-D-arabino-heptonate 7-phosphate <=> 3-Dehydroquinate + Orthophosphate (R03083, EC 4.2.3.4). Catalysed by 3-dehydroquinate synthase: B379_13395.
Step 3: 3-Dehydroquinate <=> 3-Dehydroshikimate. 3-Dehydroquinate <=> 3-Dehydroshikimate + H2O (R03084, EC 4.2.1.10). Catalysed by 3-dehydroquinate dehydratase II: aroQ (B379_12225).
Step 4: 3-Dehydroshikimate <=> Shikimate. Shikimate + NADP+ <=> 3-Dehydroshikimate + NADPH + H+ (R02413, EC 1.1.1.25). Catalysed by shikimate dehydrogenase: B379_11650.
Step 5: Shikimate <=> Shikimate 3-phosphate. ATP + Shikimate <=> ADP + Shikimate 3-phosphate (R02412, EC 2.7.1.71). Catalysed by shikimate kinase: B379_12140.
Step 6: Shikimate 3-phosphate <=> 5-O-(1-Carboxyvinyl)-3-phosphoshikimate. Phosphoenolpyruvate + Shikimate 3-phosphate <=> Orthophosphate + 5-O-(1-Carboxyvinyl)-3-phosphoshikimate (R03460, EC 2.5.1.19). Catalysed by 3-phosphoshikimate 1-carboxyvinyltransferase: aroA (B379_13445).
Step 7: 5-O-(1-Carboxyvinyl)-3-phosphoshikimate <=> Chorismate. 5-O-(1-Carboxyvinyl)-3-phosphoshikimate <=> Chorismate + Orthophosphate (R01714, EC 4.2.3.5). Catalysed by chorismate synthase: B379_13390.

[Riboflavin biosynthesis, plants and bacteria, GTP => riboflavin/FMN/FAD (module M00125, complete in this genome)]
Step 1: GTP <=> 2,5-Diamino-6-(5-phospho-D-ribosylamino)pyrimidin-4(3H)-one. GTP + 4 H2O <=> Formate + 2,5-Diamino-6-(5-phospho-D-ribosylamino)pyrimidin-4(3H)-one + 2 Orthophosphate (R00425, EC 3.5.4.25). Catalysed by 3,4-dihydroxy 2-butanone 4-phosphate synthase / GTP cyclohydrolase II: B379_12990.
Step 2: 2,5-Diamino-6-(5-phospho-D-ribosylamino)pyrimidin-4(3H)-one <=> 5-Amino-6-(5'-phosphoribosylamino)uracil. 2,5-Diamino-6-(5-phospho-D-ribosylamino)pyrimidin-4(3H)-one + H2O <=> 5-Amino-6-(5'-phosphoribosylamino)uracil + Ammonia (R03459, EC 3.5.4.26). Catalysed by diaminohydroxyphosphoribosylaminopyrimidine deaminase / 5-amino-6-(5-phosphoribosylamino)uracil reductase: ribD (B379_12980).
Step 3: 5-Amino-6-(5'-phosphoribosylamino)uracil <=> 5-Amino-6-(5'-phospho-D-ribitylamino)uracil. 5-Amino-6-(5'-phospho-D-ribitylamino)uracil + NADP+ <=> 5-Amino-6-(5'-phosphoribosylamino)uracil + NADPH + H+ (R03458, EC 1.1.1.193). Catalysed by diaminohydroxyphosphoribosylaminopyrimidine deaminase / 5-amino-6-(5-phosphoribosylamino)uracil reductase: ribD.
Step 4: 5-Amino-6-(5'-phospho-D-ribitylamino)uracil <=> 5-Amino-6-(1-D-ribitylamino)uracil. 5-Amino-6-(5'-phospho-D-ribitylamino)uracil + H2O <=> 5-Amino-6-(1-D-ribitylamino)uracil + Orthophosphate (R07280, EC 3.1.3.104). Catalysed by 5-amino-6-(5-phospho-D-ribitylamino)uracil phosphatase: B379_03255.
Step 5: New starting compound: D-Ribulose 5-phosphate <=> L-3,4-Dihydroxybutan-2-one 4-phosphate. D-Ribulose 5-phosphate <=> L-3,4-Dihydroxybutan-2-one 4-phosphate + Formate (R07281, EC 4.1.99.12). Catalysed by 3,4-dihydroxy 2-butanone 4-phosphate synthase / GTP cyclohydrolase II: B379_12990.
Step 6: 5-Amino-6-(1-D-ribitylamino)uracil + L-3,4-Dihydroxybutan-2-one 4-phosphate <=> 6,7-Dimethyl-8-(D-ribityl)lumazine. 5-Amino-6-(1-D-ribitylamino)uracil + L-3,4-Dihydroxybutan-2-one 4-phosphate <=> 6,7-Dimethyl-8-(D-ribityl)lumazine + 2 H2O + Orthophosphate (R04457, EC 2.5.1.78). Catalysed by 6,7-dimethyl-8-ribityllumazine synthase: B379_12995.
Step 7: 6,7-Dimethyl-8-(D-ribityl)lumazine <=> Riboflavin. 2 6,7-Dimethyl-8-(D-ribityl)lumazine <=> Riboflavin + 5-Amino-6-(1-D-ribitylamino)uracil (R00066, EC 2.5.1.9). Catalysed by riboflavin synthase: B379_12985.
Step 8: Riboflavin <=> FMN. Reaction R00549.
Step 9: FMN <=> FAD. Reaction R00161.

[Glyoxylate cycle (module M00012, complete in this genome)]
Step 1: Acetyl-CoA + Oxaloacetate <=> Citrate. Citrate + CoA <=> Acetyl-CoA + H2O + Oxaloacetate (R00351, EC 2.3.3.1, 2.3.3.5). Catalysed by citrate synthase: B379_05885; 2-methylcitrate synthase: B379_10370.
Step 2: Citrate <=> cis-Aconitate. Citrate <=> cis-Aconitate + H2O (R01325, EC 4.2.1.3). Catalysed by aconitate hydratase A / 2-methylisocitrate dehydratase: acnA (B379_15405).
Step 3: cis-Aconitate <=> Isocitrate. Isocitrate <=> cis-Aconitate + H2O (R01900, EC 4.2.1.3). Catalysed by aconitate hydratase A / 2-methylisocitrate dehydratase: acnA.
Step 4: Isocitrate <=> Glyoxylate. Isocitrate <=> Succinate + Glyoxylate (R00479, EC 4.1.3.1). Catalysed by isocitrate/methylisocitrate lyase: B379_03620.
Step 5: Acetyl-CoA + Glyoxylate <=> (S)-Malate. (S)-Malate + CoA <=> Acetyl-CoA + H2O + Glyoxylate (R00472, EC 2.3.3.9). Catalysed by malate synthase: B379_00250.
Step 6: (S)-Malate <=> Oxaloacetate. (S)-Malate + NAD+ <=> Oxaloacetate + NADH + H+ (R00342, EC 1.1.1.37). Catalysed by malate dehydrogenase: mdh (B379_10380).

[Threonine biosynthesis, aspartate => homoserine => threonine (module M00018, complete in this genome)]
Step 1: L-Aspartate <=> 4-Phospho-L-aspartate. ATP + L-Aspartate <=> ADP + 4-Phospho-L-aspartate (R00480, EC 2.7.2.4). Catalysed by aspartate kinase: B379_00870, B379_07925.
Step 2: 4-Phospho-L-aspartate <=> L-Aspartate 4-semialdehyde. L-Aspartate 4-semialdehyde + Orthophosphate + NADP+ <=> 4-Phospho-L-aspartate + NADPH + H+ (R02291, EC 1.2.1.11). Catalysed by aspartate-semialdehyde dehydrogenase: asd (B379_00875).
Step 3: L-Aspartate 4-semialdehyde <=> L-Homoserine. L-Homoserine + NAD+ <=> L-Aspartate 4-semialdehyde + NADH + H+ (R01773, EC 1.1.1.3). Catalysed by homoserine dehydrogenase: B379_09020. Alternatively: L-Homoserine + NADP+ <=> L-Aspartate 4-semialdehyde + NADPH + H+ (R01775, EC 1.1.1.3). Catalysed by homoserine dehydrogenase: B379_09020.
Step 4: L-Homoserine <=> O-Phospho-L-homoserine. ATP + L-Homoserine <=> ADP + O-Phospho-L-homoserine (R01771, EC 2.7.1.39). Catalysed by homoserine kinase: B379_09030.
Step 5: O-Phospho-L-homoserine <=> L-Threonine. O-Phospho-L-homoserine + H2O <=> L-Threonine + Orthophosphate (R01466, EC 4.2.3.1). Catalysed by threonine synthase: B379_09025.

[Pantothenate biosynthesis, valine/L-aspartate => pantothenate (module M00119, complete in this genome)]
Step 1: L-Valine <=> 3-Methyl-2-oxobutanoic acid. Reaction R01214 (B379_10800), as in step 5 of module M00019.
Step 2: 3-Methyl-2-oxobutanoic acid <=> 2-Dehydropantoate. 5,10-Methylenetetrahydrofolate + 3-Methyl-2-oxobutanoic acid + H2O <=> Tetrahydrofolate + 2-Dehydropantoate (R01226, EC 2.1.2.11). Catalysed by 3-methyl-2-oxobutanoate hydroxymethyltransferase: panB (B379_13530).
Step 3: 2-Dehydropantoate <=> (R)-Pantoate. (R)-Pantoate + NADP+ <=> 2-Dehydropantoate + NADPH + H+ (R02472, EC 1.1.1.169). Catalysed by 2-dehydropantoate 2-reductase: B379_01655.
Step 4: New starting compound: L-Aspartate <=> beta-Alanine. L-Aspartate <=> beta-Alanine + CO2 (R00489, EC 4.1.1.11). Catalysed by aspartate 1-decarboxylase: panD (B379_13540).
Step 5: (R)-Pantoate + beta-Alanine <=> Pantothenate. ATP + (R)-Pantoate + beta-Alanine <=> AMP + Diphosphate + Pantothenate (R02473, EC 6.3.2.1). Catalysed by pantoate--beta-alanine ligase: B379_13535.

[Leucine biosynthesis, 2-oxoisovalerate => 2-oxoisocaproate (module M00432, complete in this genome)]
Step 1: 3-Methyl-2-oxobutanoic acid + Acetyl-CoA <=> alpha-Isopropylmalate. alpha-Isopropylmalate + CoA <=> Acetyl-CoA + 3-Methyl-2-oxobutanoic acid + H2O (R01213, EC 2.3.3.13). Catalysed by 2-isopropylmalate synthase: B379_10820.
Step 2: alpha-Isopropylmalate <=> (2R,3S)-3-Isopropylmalate. alpha-Isopropylmalate <=> 2-Isopropylmaleate + H2O (R03968, EC 4.2.1.33). Catalysed by 3-isopropylmalate/(R)-2-methylmalate dehydratase large subunit: leuC (B379_10830); 3-isopropylmalate/(R)-2-methylmalate dehydratase small subunit: leuD (B379_10835). Then: (2R,3S)-3-Isopropylmalate <=> 2-Isopropylmaleate + H2O (R04001, EC 4.2.1.33). Catalysed by 3-isopropylmalate/(R)-2-methylmalate dehydratase large subunit: leuC; 3-isopropylmalate/(R)-2-methylmalate dehydratase small subunit: leuD.
Step 3: (2R,3S)-3-Isopropylmalate => 4-Methyl-2-oxopentanoate. (2R,3S)-3-Isopropylmalate + NAD+ <=> (2S)-2-Isopropyl-3-oxosuccinate + NADH + H+ (R04426, EC 1.1.1.85). Catalysed by 3-isopropylmalate dehydrogenase: leuB (B379_10825). Then: 4-Methyl-2-oxopentanoate + CO2 <=> (2S)-2-Isopropyl-3-oxosuccinate (R01652). Non-enzymatic.

[dTDP-L-Rha biosynthesis, Glc-1P => dTDP-L-Rha (module M00793, complete in this genome)]
Step 1: D-Glucose 1-phosphate <=> dTDP-glucose. dTTP + D-Glucose 1-phosphate <=> Diphosphate + dTDP-glucose (R02328, EC 2.7.7.24). Catalysed by glucose-1-phosphate thymidylyltransferase: rfbA (B379_08040).
Step 2: dTDP-glucose <=> dTDP-4-oxo-6-deoxy-D-glucose. dTDP-glucose <=> dTDP-4-oxo-6-deoxy-D-glucose + H2O (R06513, EC 4.2.1.46). Catalysed by dTDP-glucose 4,6-dehydratase: rfbB (B379_08050).
Step 3: dTDP-4-oxo-6-deoxy-D-glucose <=> dTDP-4-dehydro-beta-L-rhamnose (R06514, EC 5.1.3.13). Catalysed by dTDP-4-dehydrorhamnose 3,5-epimerase: rfbC (B379_08045).
Step 4: dTDP-4-dehydro-beta-L-rhamnose <=> dTDP-L-rhamnose. dTDP-L-rhamnose + NADP+ <=> dTDP-4-dehydro-beta-L-rhamnose + NADPH + H+ (R02777, EC 1.1.1.133). Catalysed by dTDP-4-dehydrorhamnose reductase: rfbD (B379_08055).

[C10-C20 isoprenoid biosynthesis, bacteria (module M00364, complete in this genome)]
Step 1: Dimethylallyl diphosphate + Isopentenyl diphosphate <=> Geranyl diphosphate. Dimethylallyl diphosphate + Isopentenyl diphosphate <=> Diphosphate + Geranyl diphosphate (R01658, EC 2.5.1.1). Catalysed by geranylgeranyl diphosphate synthase, type II: B379_12325.
Step 2: Geranyl diphosphate + Isopentenyl diphosphate <=> trans,trans-Farnesyl diphosphate. Geranyl diphosphate + Isopentenyl diphosphate <=> Diphosphate + trans,trans-Farnesyl diphosphate (R02003, EC 2.5.1.10). Catalysed by geranylgeranyl diphosphate synthase, type II: B379_12325.
Step 3: trans,trans-Farnesyl diphosphate + Isopentenyl diphosphate <=> Geranylgeranyl diphosphate. trans,trans-Farnesyl diphosphate + Isopentenyl diphosphate <=> Diphosphate + Geranylgeranyl diphosphate (R02061, EC 2.5.1.29). Catalysed by geranylgeranyl diphosphate synthase, type II: B379_12325.

[Cysteine biosynthesis, serine => cysteine (module M00021, complete in this genome)]
Step 1: L-Serine <=> O-Acetyl-L-serine. L-Serine + Acetyl-CoA <=> O-Acetyl-L-serine + CoA (R00586, EC 2.3.1.30). Catalysed by serine O-acetyltransferase: cysE (B379_06350).
Step 2: O-Acetyl-L-serine + Hydrogen sulfide <=> L-Cysteine. O-Acetyl-L-serine + Hydrogen sulfide <=> L-Cysteine + Acetate (R00897, EC 2.5.1.47). Catalysed by cysteine synthase: cysK (B379_06505), cysK (B379_15645).

[Menaquinone biosynthesis, chorismate (+ polyprenyl-PP) => menaquinol (module M00116, partly present)]
Step 1: Chorismate <=> Isochorismate (R01717, EC 5.4.4.2). Catalysed by isochorismate synthase: B379_12545; menaquinone-specific isochorismate synthase: B379_09365.
Step 2: Isochorismate <=> 2-Succinyl-5-enolpyruvyl-6-hydroxy-3-cyclohexene-1-carboxylate. Isochorismate + 2-Oxoglutarate <=> 2-Succinyl-5-enolpyruvyl-6-hydroxy-3-cyclohexene-1-carboxylate + CO2 (R08165, EC 2.2.1.9). Catalysed by 2-succinyl-5-enolpyruvyl-6-hydroxy-3-cyclohexene-1-carboxylate synthase: B379_09370.
Step 3: 2-Succinyl-5-enolpyruvyl-6-hydroxy-3-cyclohexene-1-carboxylate <=> (1R,6R)-6-Hydroxy-2-succinylcyclohexa-2,4-diene-1-carboxylate. 2-Succinyl-5-enolpyruvyl-6-hydroxy-3-cyclohexene-1-carboxylate <=> (1R,6R)-6-Hydroxy-2-succinylcyclohexa-2,4-diene-1-carboxylate + Pyruvate (R08166, EC 4.2.99.20). Catalysed by 2-succinyl-6-hydroxy-2,4-cyclohexadiene-1-carboxylate synthase: menH (B379_09375).
Step 4: (1R,6R)-6-Hydroxy-2-succinylcyclohexa-2,4-diene-1-carboxylate <=> 2-Succinylbenzoate. 2-Succinylbenzoate + H2O <=> (1R,6R)-6-Hydroxy-2-succinylcyclohexa-2,4-diene-1-carboxylate (R04031, EC 4.2.1.113). Catalysed by o-succinylbenzoate synthase: menC (B379_14405).
Step 5: 2-Succinylbenzoate <=> 2-Succinylbenzoyl-CoA. ATP + 2-Succinylbenzoate + CoA <=> AMP + Diphosphate + 2-Succinylbenzoyl-CoA (R04030, EC 6.2.1.26). Catalysed by o-succinylbenzoate---CoA ligase: menE (B379_09385).
Step 6: 2-Succinylbenzoyl-CoA <=> 1,4-Dihydroxy-2-naphthoyl-CoA. 2-Succinylbenzoyl-CoA <=> 1,4-Dihydroxy-2-naphthoyl-CoA + H2O (R07263, EC 4.1.3.36). Catalysed by naphthoate synthase: B379_09380.
Step 7: 1,4-Dihydroxy-2-naphthoyl-CoA <=> 1,4-Dihydroxy-2-naphthoate. Reaction R07262.
Step 8: 1,4-Dihydroxy-2-naphthoate + all-trans-Polyprenyl diphosphate <=> Demethylmenaquinol. all-trans-Polyprenyl diphosphate + 1,4-Dihydroxy-2-naphthoate <=> Demethylmenaquinol + Diphosphate + CO2 (R10757, EC 2.5.1.74). Catalysed by 1,4-dihydroxy-2-naphthoate polyprenyltransferase: B379_09360.
Step 9: Demethylmenaquinol <=> Menaquinol. Demethylmenaquinol + S-Adenosyl-L-methionine <=> Menaquinol + S-Adenosyl-L-homocysteine (R09736, EC 2.1.1.163). Catalysed by demethylmenaquinone methyltransferase / 2-methoxy-6-polyprenyl-1,4-benzoquinol methylase: B379_13370.

[Lysine biosynthesis, DAP aminotransferase pathway, aspartate => lysine (module M00527, partly present)]
Step 1: L-Aspartate <=> 4-Phospho-L-aspartate. Reaction R00480 (B379_00870, B379_07925), as in step 1 of module M00018.
Step 2: 4-Phospho-L-aspartate <=> L-Aspartate 4-semialdehyde. Reaction R02291 (asd), as in step 2 of module M00018.
Step 3: L-Aspartate 4-semialdehyde <=> (2S,4S)-4-Hydroxy-2,3,4,5-tetrahydrodipicolinate. L-Aspartate 4-semialdehyde + Pyruvate <=> (2S,4S)-4-Hydroxy-2,3,4,5-tetrahydrodipicolinate + H2O (R10147, EC 4.3.3.7). Catalysed by 4-hydroxy-tetrahydrodipicolinate synthase: B379_00865.
Step 4: (2S,4S)-4-Hydroxy-2,3,4,5-tetrahydrodipicolinate <=> 2,3,4,5-Tetrahydrodipicolinate. 2,3,4,5-Tetrahydrodipicolinate + NAD+ + H2O <=> (2S,4S)-4-Hydroxy-2,3,4,5-tetrahydrodipicolinate + NADH + H+ (R04198, EC 1.17.1.8). Catalysed by 4-hydroxy-tetrahydrodipicolinate reductase: B379_13500. Alternatively: 2,3,4,5-Tetrahydrodipicolinate + NADP+ + H2O <=> (2S,4S)-4-Hydroxy-2,3,4,5-tetrahydrodipicolinate + NADPH + H+ (R04199, EC 1.17.1.8). Catalysed by 4-hydroxy-tetrahydrodipicolinate reductase: B379_13500.
Step 5: 2,3,4,5-Tetrahydrodipicolinate <=> LL-2,6-Diaminoheptanedioate. Reaction R07613.
Step 6: LL-2,6-Diaminoheptanedioate <=> meso-2,6-Diaminoheptanedioate (R02735, EC 5.1.1.7). Catalysed by diaminopimelate epimerase: B379_09065.
Step 7: meso-2,6-Diaminoheptanedioate <=> L-Lysine. meso-2,6-Diaminoheptanedioate <=> L-Lysine + CO2 (R00451, EC 4.1.1.20). Catalysed by diaminopimelate decarboxylase: lysA (B379_12965).

[Heme biosynthesis, plants and bacteria, glutamate => heme (module M00121, partly present)]
Step 1: L-Glutamate <=> L-Glutamyl-tRNA(Glu). Reaction R05578.
Step 2: L-Glutamyl-tRNA(Glu) <=> (S)-4-Amino-5-oxopentanoate. L-Glutamyl-tRNA(Glu) + NADPH + H+ <=> (S)-4-Amino-5-oxopentanoate + tRNA(Glu) + NADP+ (R04109, EC 1.2.1.70). Catalysed by glutamyl-tRNA reductase: B379_10875.
Step 3: (S)-4-Amino-5-oxopentanoate <=> 5-Aminolevulinate. 5-Aminolevulinate <=> (S)-4-Amino-5-oxopentanoate (R02272, EC 5.4.3.8). Catalysed by glutamate-1-semialdehyde 2,1-aminomutase: B379_04640, hemL (B379_10900).
Step 4: 5-Aminolevulinate <=> Porphobilinogen. 2 5-Aminolevulinate <=> Porphobilinogen + 2 H2O (R00036, EC 4.2.1.24). Catalysed by porphobilinogen synthase: B379_10895.
Step 5: Porphobilinogen <=> Hydroxymethylbilane. 4 Porphobilinogen + H2O <=> Hydroxymethylbilane + 4 Ammonia (R00084, EC 2.5.1.61). Catalysed by hydroxymethylbilane synthase: B379_10885.
Step 6: Hydroxymethylbilane <=> Uroporphyrinogen III. Reaction R03165.
Step 7: Uroporphyrinogen III <=> Coproporphyrinogen III. Uroporphyrinogen III <=> Coproporphyrinogen III + 4 CO2 (R03197, EC 4.1.1.37). Catalysed by uroporphyrinogen decarboxylase: B379_03785.
Step 8: Coproporphyrinogen III <=> Protoporphyrinogen IX. Reaction R03220 or R06895.
Step 9: Protoporphyrinogen IX <=> Protoporphyrin. Protoporphyrinogen IX + 3 Oxygen <=> Protoporphyrin + 3 Hydrogen peroxide (R03222, EC 1.3.3.4). Catalysed by protoporphyrinogen/coproporphyrinogen III oxidase: B379_03775.
Step 10: Protoporphyrin <=> Heme. Protoporphyrin + Fe2+ <=> Heme + 2 H+ (R00310, EC 4.98.1.1). Catalysed by protoporphyrin/coproporphyrin ferrochelatase: hemH (B379_03780).

[Siroheme biosynthesis, glutamyl-tRNA => siroheme (module M00846, partly present)]
Step 1: L-Glutamyl-tRNA(Glu) <=> (S)-4-Amino-5-oxopentanoate. Reaction R04109 (B379_10875), as in step 2 of module M00121.
Step 2: (S)-4-Amino-5-oxopentanoate <=> 5-Aminolevulinate. Reaction R02272 (B379_04640, hemL), as in step 3 of module M00121.
Step 3: 5-Aminolevulinate <=> Porphobilinogen. Reaction R00036 (B379_10895), as in step 4 of module M00121.
Step 4: Porphobilinogen <=> Hydroxymethylbilane. Reaction R00084 (B379_10885), as in step 5 of module M00121.
Step 5: Hydroxymethylbilane <=> Uroporphyrinogen III. Reaction R03165.
Step 6: Uroporphyrinogen III <=> Precorrin 2. 2 S-Adenosyl-L-methionine + Uroporphyrinogen III <=> 2 S-Adenosyl-L-homocysteine + Precorrin 2 (R03194, EC 2.1.1.107). Catalysed by uroporphyrin-III C-methyltransferase: cobA (B379_03320), cobA (B379_04895).
Step 7: Precorrin 2 <=> Sirohydrochlorin. Precorrin 2 + NAD+ <=> Sirohydrochlorin + NADH + H+ (R03947, EC 1.3.1.76). Catalysed by precorrin-2 dehydrogenase: B379_04905.
Step 8: Sirohydrochlorin <=> Siroheme. Siroheme + 2 H+ <=> Fe2+ + Sirohydrochlorin (R02864, EC 4.99.1.4). Catalysed by sirohydrochlorin ferrochelatase: B379_04900.

[Ornithine-ammonia cycle (module M00978, partly present)]
Step 1: Ammonia <=> L-Glutamine. ATP + L-Glutamate + Ammonia <=> ADP + Orthophosphate + L-Glutamine (R00253, EC 6.3.1.2). Catalysed by glutamine synthetase: glnA (B379_14860), glnA (B379_15475).
Step 2: L-Glutamine <=> Carbamoyl phosphate. 2 ATP + L-Glutamine + HCO3- + H2O <=> 2 ADP + Orthophosphate + L-Glutamate + Carbamoyl phosphate (R00575, EC 6.3.5.5). Catalysed by carbamoyl-phosphate synthase small subunit: B379_03215.
Step 3: Carbamoyl phosphate <=> L-Citrulline. Carbamoyl phosphate + L-Ornithine <=> Orthophosphate + L-Citrulline (R01398, EC 2.1.3.3). Catalysed by ornithine carbamoyltransferase: argF (B379_03205).
Step 4: L-Citrulline <=> N-(L-Arginino)succinate. ATP + L-Citrulline + L-Aspartate <=> AMP + Diphosphate + N-(L-Arginino)succinate (R01954, EC 6.3.4.5). Catalysed by argininosuccinate synthase: B379_10260.
Step 5: N-(L-Arginino)succinate <=> L-Arginine. N-(L-Arginino)succinate <=> Fumarate + L-Arginine (R01086, EC 4.3.2.1). Catalysed by argininosuccinate lyase: argH (B379_10265).
Step 6: L-Arginine <=> CO2 + Ammonia. Reaction R13308.

[Phenylalanine biosynthesis, chorismate => phenylpyruvate => phenylalanine (module M00024, partly present)]
Step 1: Chorismate <=> Prephenate (R01715, EC 5.4.99.5). Catalysed by chorismate mutase: aroH (B379_13400); chorismate mutase: B379_11090; 3-deoxy-7-phosphoheptulonate synthase / chorismate mutase: B379_10100.
Step 2: Prephenate <=> Phenylpyruvate. Prephenate <=> Phenylpyruvate + H2O + CO2 (R01373, EC 4.2.1.51). Catalysed by prephenate dehydratase: B379_11095.
Step 3: Phenylpyruvate <=> L-Phenylalanine. L-Phenylalanine + 2-Oxoglutarate <=> Phenylpyruvate + L-Glutamate (R00694, EC 2.6.1.1, 2.6.1.9). Catalysed by aspartate aminotransferase: B379_13565; histidinol-phosphate aminotransferase: B379_13435.

[Clavaminate biosynthesis, arginine + glyceraldehyde-3P => clavaminate (module M00674, partly present)]
Step 1: L-Arginine + D-Glyceraldehyde 3-phosphate <=> L-N2-(2-Carboxyethyl)arginine. D-Glyceraldehyde 3-phosphate + L-Arginine <=> L-N2-(2-Carboxyethyl)arginine + Orthophosphate (R05465, EC 2.5.1.66). Catalysed by N2-(2-carboxyethyl)arginine synthase: B379_05105.
Step 2: L-N2-(2-Carboxyethyl)arginine <=> Deoxyguanidinoproclavaminic acid. L-N2-(2-Carboxyethyl)arginine + ATP <=> Deoxyguanidinoproclavaminic acid + AMP + Diphosphate (R05467, EC 6.3.3.4). Catalysed by (carboxyethyl)arginine beta-lactam-synthase: B379_05125.
Step 3: Deoxyguanidinoproclavaminic acid <=> Guanidinoproclavaminic acid. Reaction R05466.
Step 4: Guanidinoproclavaminic acid <=> Proclavaminic acid. Guanidinoproclavaminic acid + H2O <=> Proclavaminic acid + Urea (R05357, EC 3.5.3.22). Catalysed by proclavaminate amidinohydrolase: speB (B379_05110).
Step 5: Proclavaminic acid <=> Dihydroclavaminic acid. Reaction R05468.
Step 6: Dihydroclavaminic acid <=> Clavaminic acid. Reaction R05469.

[Trehalose biosynthesis, D-glucose-1P => trehalose (module M00565, partly present)]
Step 1: D-Glucose 1-phosphate <=> ADP-glucose. ATP + D-Glucose 1-phosphate <=> Diphosphate + ADP-glucose (R00948, EC 2.7.7.27). Catalysed by glucose-1-phosphate adenylyltransferase: glgC (B379_09335), B379_09340.
Step 2: ADP-glucose <=> Amylose. ADP-glucose + Amylose <=> ADP + Amylose (R02421, EC 2.4.1.21). Catalysed by starch synthase: B379_09345.
Step 3: Amylose <=> Starch (R02110, EC 2.4.1.18). Catalysed by 1,4-alpha-glucan branching enzyme: B379_09330.
Step 4: Starch <=> Maltodextrin. Reaction R11261.
Step 5: Maltodextrin <=> 1-alpha-D-[(1->4)-alpha-D-Glucosyl](n-1)-alpha-D-glucopyranoside. Reaction R01824.
Step 6: 1-alpha-D-[(1->4)-alpha-D-Glucosyl](n-1)-alpha-D-glucopyranoside <=> alpha,alpha-Trehalose. Reaction R11256.

[Further reactions]
- trans,trans-Farnesyl diphosphate <=> Presqualene diphosphate. 2 trans,trans-Farnesyl diphosphate <=> Diphosphate + Presqualene diphosphate (R00702, EC 2.5.1.96). Catalysed by 4,4'-diapophytoene synthase: B379_03475.
- Acetyl-CoA <=> Acetoacetyl-CoA. 2 Acetyl-CoA <=> CoA + Acetoacetyl-CoA (R00238, EC 2.3.1.9). Catalysed by acetyl-CoA C-acetyltransferase: B379_07460.
- Glycolate + Oxygen <=> Glyoxylate + Hydrogen peroxide (R00475, EC 1.1.3.15). Catalysed by glycolate dehydrogenase FAD-linked subunit: glcD (B379_02530); glycolate dehydrogenase iron-sulfur subunit: B379_02535.
- Glycine <=> L-Serine. 5,10-Methylenetetrahydrofolate + Glycine + H2O <=> Tetrahydrofolate + L-Serine (R00945, EC 2.1.2.1). Catalysed by glycine hydroxymethyltransferase: B379_07590.
- Hydroxypyruvate <=> D-Glycerate. D-Glycerate + NAD+ <=> Hydroxypyruvate + NADH + H+ (R01388, EC 1.1.1.26). Catalysed by glyoxylate reductase: B379_09015.
- Glycine <=> Ammonia. Glycine + Tetrahydrofolate + NAD+ <=> 5,10-Methylenetetrahydrofolate + Ammonia + CO2 + NADH + H+ (R01221, EC 1.4.1.27). Catalysed by glycine cleavage system P protein (glycine dehydrogenase) subunit 1: B379_12165; dihydrolipoyl dehydrogenase: lpdA (B379_01920), lpdA (B379_12395); glycine cleavage system T protein (aminomethyltransferase): gcvT (B379_12160); glycine cleavage system H protein: gcvH (B379_08820).
- 2-Methoxy-6-all-trans-polyprenyl-1,4-benzoquinol <=> 5-Methoxy-2-methyl-3-(all-trans-polyprenyl)benzene-1,4-diol. S-Adenosyl-L-methionine + 2-Methoxy-6-all-trans-polyprenyl-1,4-benzoquinol <=> S-Adenosyl-L-homocysteine + 5-Methoxy-2-methyl-3-(all-trans-polyprenyl)benzene-1,4-diol (R09737, EC 2.1.1.201). Catalysed by demethylmenaquinone methyltransferase / 2-methoxy-6-polyprenyl-1,4-benzoquinol methylase: B379_13370.
- D-Mannose 6-phosphate <=> D-Mannose 1-phosphate (R01818, EC 5.4.2.8). Catalysed by mannose-1-phosphate guanylyltransferase / phosphomannomutase: B379_12015.
- D-Mannose 1-phosphate <=> GDP-mannose. GTP + D-Mannose 1-phosphate <=> Diphosphate + GDP-mannose (R00885, EC 2.7.7.13). Catalysed by mannose-1-phosphate guanylyltransferase / phosphomannomutase: B379_12015.
- Anthraniloyl-CoA <=> 2-Methylquinolin-4-ol. Anthraniloyl-CoA + 2 Malonyl-CoA <=> 2-Methylquinolin-4-ol + 3 CO2 + 3 CoA (R12049, EC 2.3.1.-). Catalysed by acyl carrier protein: acpP (B379_01305).
- Indoleglycerol phosphate <=> Indole. Indoleglycerol phosphate <=> Indole + D-Glyceraldehyde 3-phosphate (R02340, EC 4.2.1.20). Catalysed by tryptophan synthase alpha chain: B379_13430.
- L-4-Hydroxyphenylglycine + L-Arginine + L-Serine <=> Nocardicin G. 5 ATP + 3 L-4-Hydroxyphenylglycine + L-Arginine + L-Serine + H2O <=> 5 AMP + 5 Diphosphate + Nocardicin G + L-4-Hydroxyphenylglycyl-L-arginine (R10880). Catalysed by MbtH protein: B379_12565.
- Chorismate <=> Anthranilate. Chorismate + Ammonia <=> Anthranilate + Pyruvate + H2O (R00985, EC 4.1.3.27). Catalysed by anthranilate synthase component I: B379_13405.
- Chorismate <=> Anthranilate. Chorismate + L-Glutamine <=> Anthranilate + Pyruvate + L-Glutamate (R00986, EC 4.1.3.27). Catalysed by anthranilate synthase component I: B379_13405.
- N-(5-Phospho-D-ribosyl)anthranilate <=> 1-(2-Carboxyphenylamino)-1-deoxy-D-ribulose 5-phosphate (R03509, EC 5.3.1.24). Catalysed by phosphoribosylanthranilate isomerase: B379_13420.
- 1-(2-Carboxyphenylamino)-1-deoxy-D-ribulose 5-phosphate <=> Indoleglycerol phosphate. 1-(2-Carboxyphenylamino)-1-deoxy-D-ribulose 5-phosphate <=> Indoleglycerol phosphate + CO2 + H2O (R03508, EC 4.1.1.48). Catalysed by indole-3-glycerol phosphate synthase: B379_13415.
- Indoleglycerol phosphate <=> L-Tryptophan. L-Serine + Indoleglycerol phosphate <=> L-Tryptophan + D-Glyceraldehyde 3-phosphate + H2O (R02722, EC 4.2.1.20). Catalysed by tryptophan synthase alpha chain: B379_13430.
- Fe-coproporphyrin III <=> Heme. Fe-coproporphyrin III + 2 Hydrogen peroxide <=> Heme + 2 CO2 + 4 H2O (R11522, EC 1.3.98.5). Catalysed by hydrogen peroxide-dependent heme synthase: B379_07340.
- L-Ornithine <=> D-Ornithine (R00672, EC 5.1.1.12). Catalysed by ornithine racemase: B379_02590.
- L-Arogenate <=> L-Phenylalanine. L-Arogenate <=> L-Phenylalanine + H2O + CO2 (R00691, EC 4.2.1.51). Catalysed by prephenate dehydratase: B379_11095.
- Presqualene diphosphate <=> 4,4'-Diapophytoene. Presqualene diphosphate <=> 4,4'-Diapophytoene + Diphosphate (R09793, EC 2.5.1.96). Catalysed by 4,4'-diapophytoene synthase: B379_03475.
- trans,trans-Farnesyl diphosphate <=> di-trans,poly-cis-Undecaprenyl diphosphate. trans,trans-Farnesyl diphosphate + 8 Isopentenyl diphosphate <=> di-trans,poly-cis-Undecaprenyl diphosphate + 8 Diphosphate (R06447, EC 2.5.1.31). Catalysed by undecaprenyl diphosphate synthase: B379_00985.
- trans,trans-Farnesyl diphosphate <=> all-trans-Heptaprenyl diphosphate. trans,trans-Farnesyl diphosphate + 4 Isopentenyl diphosphate <=> all-trans-Heptaprenyl diphosphate + 4 Diphosphate (R09247, EC 2.5.1.30). Catalysed by heptaprenyl diphosphate synthase component 1: B379_13365.
- Acyl-carrier protein + Malonyl-CoA <=> Malonyl-[acyl-carrier protein]. Malonyl-CoA + Acyl-carrier protein <=> CoA + Malonyl-[acyl-carrier protein] (R01626, EC 2.3.1.39). Catalysed by [acyl-carrier-protein] S-malonyltransferase: fabD (B379_01315).
